A KEGG organism pathway
Organism: Microbacterium sp. HA-8 (Prokaryotes > Bacteria > Actinomycetota > Microbacterium)
Derived from the reference map by orthology, which does not show that the pathway is active here.

Reaction sequence 1
(1) L-Serine => O-Acetyl-L-serine. L-Serine + Acetyl-CoA <=> O-Acetyl-L-serine + CoA (R00586, EC 2.3.1.30). Catalysed by serine O-acetyltransferase: epsC (AB2L57_12845).
(2) O-Acetyl-L-serine + Hydrogen sulfide => L-Cysteine. O-Acetyl-L-serine + Hydrogen sulfide <=> L-Cysteine + Acetate (R00897, EC 2.5.1.47). Catalysed by cysteine synthase: cysK (AB2L57_12840).

Reaction sequence 2 (genes listed for only part of it)
(1) Sulfate <=> Adenylyl sulfate. ATP + Sulfate <=> Diphosphate + Adenylyl sulfate (R00529, EC 2.7.7.4). Catalysed by sulfate adenylyltransferase subunit 1: AB2L57_16860; sulfate adenylyltransferase subunit 2: cysD (AB2L57_16855).
(2) Adenylyl sulfate => 3'-Phosphoadenylyl sulfate. Reaction R00509. No gene is listed for this step.
(3) 3'-Phosphoadenylyl sulfate => Sulfite. Thioredoxin + 3'-Phosphoadenylyl sulfate <=> Thioredoxin disulfide + Sulfite + Adenosine 3',5'-bisphosphate (R02021, EC 1.8.4.8). Catalysed by phosphoadenosine phosphosulfate reductase: AB2L57_16850.
(4) Sulfite <=> Hydrogen sulfide. Hydrogen sulfide + 6 Oxidized ferredoxin + 3 H2O <=> Sulfite + 6 Reduced ferredoxin + 6 H+ (R00859, EC 1.8.7.1). Catalysed by sulfite reductase (ferredoxin): AB2L57_16845.

Further reactions
  Hydrogen sulfide => Polysulfide. n Hydrogen sulfide + n Quinone <=> Polysulfide + n Hydroquinone (R10152, EC 1.8.5.4). Catalysed by sulfide:quinone oxidoreductase: AB2L57_04040.
  Thiosulfate => Sulfite. Thiosulfate + Cyanide ion <=> Sulfite + Thiocyanate (R01931, EC 2.8.1.1). Catalysed by thiosulfate/3-mercaptopyruvate sulfurtransferase: AB2L57_11320, AB2L57_11985; thiosulfate sulfurtransferase: AB2L57_06640.
  L-Homoserine => O-Succinyl-L-homoserine. Succinyl-CoA + L-Homoserine <=> CoA + O-Succinyl-L-homoserine (R01777, EC 2.3.1.46). Catalysed by homoserine O-acetyltransferase/O-succinyltransferase: AB2L57_13065.
  Alkanesulfonate => Sulfite. Alkanesulfonate + Reduced FMN + Oxygen <=> Aldehyde + FMN + Sulfite + H2O (R07210, EC 1.14.14.5). Catalysed by FMN reductase: AB2L57_02385, AB2L57_12485.
  Methanesulfonic acid => Sulfite. Methanesulfonic acid + Reduced FMN + Oxygen <=> FMN + Sulfite + H2O + Formaldehyde (R10206, EC 1.14.14.34, 1.14.14.5). Catalysed by FMN reductase: AB2L57_02385, AB2L57_12485.

Other genes on the map
  AB2L57_00390: aliphatic sulfonate ABC transporter substrate-binding protein [K15553]
  AB2L57_00380: ABC transporter permease [K15554]
  AB2L57_16870: ABC transporter permease [K15554]
  AB2L57_00385: ABC transporter ATP-binding protein [K15555; EC 7.6.2.14]
  AB2L57_16865: ABC transporter ATP-binding protein [K15555; EC 7.6.2.14]

This pathway is Sulfur metabolism - Microbacterium sp. HA-8.
KEGG pathway mici00920
Class: Metabolism > Energy metabolism

Modules complete in this genome
  Cysteine biosynthesis, serine => cysteine (M00021)
